AGORA 1.03 Acinetobacter lwoffii WJ10621: Histidine metabolism
Organism: Acinetobacter lwoffii WJ10621
13 reactions and 14 genes.

1. ATP phosphoribosyltransferase (ATPPRT), EC 2.4.2.17
   ATP + 5-Phospho-alpha-D-ribose 1-diphosphate → Diphosphate + 1-(5-Phosphoribosyl)-ATP  (cytosol)
   Genes: 1046625.3.peg.1031 or 1046625.3.peg.1573 or 1046625.3.peg.2456

2. phosphoribosyl-ATP pyrophosphatase (PRATPP), EC 3.6.1.31
   Water + 1-(5-Phosphoribosyl)-ATP → proton + Diphosphate + 1-(5-Phosphoribosyl)-AMP  (cytosol)
   Genes: g.23426.CDS.1497 and g.23426.CDS.1497

3. phosphoribosyl-AMP cyclohydrolase (PRAMPC), EC 3.5.4.19
   Water + 1-(5-Phosphoribosyl)-AMP → 1-(5-Phosphoribosyl)-5-[(5-phosphoribosylamino)methylideneamino]imidazole-4-carboxamide  (cytosol)
   Genes: g.23426.CDS.1497 and g.23426.CDS.1497

4. 1-(5-phosphoribosyl)-5-[(5-phosphoribosylamino)methylideneamino)imidazole-4-carboxamide isomerase (PRMICI), EC 5.3.1.16
   1-(5-Phosphoribosyl)-5-[(5-phosphoribosylamino)methylideneamino]imidazole-4-carboxamide ⇌ 5-[(5-phospho-1-deoxyribulos-1-ylamino)methylideneamino]-1-(5-phosphoribosyl)imidazole-4-carboxamide  (cytosol)
   Genes: g.23426.CDS.1975

5. Imidazole-glycerol-3-phosphate synthase (IG3PS), EC 2.4.2.-, 4.1.3.-, 4.3.2.
   L-glutamine + 5-[(5-phospho-1-deoxyribulos-1-ylamino)methylideneamino]-1-(5-phosphoribosyl)imidazole-4-carboxamide → 5-Amino-1-(5-Phospho-D-ribosyl)imidazole-4-carboxamide + D-erythro-1-(Imidazol-4-yl)glycerol 3-phosphate + L-glutamate(1-) + proton  (cytosol)
   Genes: 1046625.3.peg.2453

6. imidazoleglycerol-phosphate dehydratase (IGPDH), EC 4.2.1.19
   D-erythro-1-(Imidazol-4-yl)glycerol 3-phosphate → Water + 3-(Imidazol-4-yl)-2-oxopropyl phosphate  (cytosol)
   Genes: 1046625.3.peg.2452

7. Histidinol-phosphate aminotransferase (EC 2.6.1.9) (HSTPTr)
   2-Oxoglutarate + L-Histidinol phosphate ⇌ L-glutamate(1-) + 3-(Imidazol-4-yl)-2-oxopropyl phosphate  (cytosol)
   Genes: 1046625.3.peg.1576

8. formimidoylglutamase (FGLU), EC 3.5.3.8
   N-Formimidoyl-L-glutamate + Water + proton → Formamide + L-glutamate(1-)  (cytosol)
   Genes: g.23426.CDS.1267

9. histidinol-phosphatase (HISTP), EC 3.1.3.15
   Water + L-Histidinol phosphate → L-Histidinol + hydrogenphosphate  (cytosol)

10. histidinol dehydrogenase (HISTD), EC 1.1.1.23
   Water + L-Histidinol + 2 Nicotinamide adenine dinucleotide → 3 proton + L-histidine + 2 Nicotinamide adenine dinucleotide - reduced  (cytosol)
   Genes: 1046625.3.peg.1326 or 1046625.3.peg.1575

11. L-histidinol:NAD+ oxidoreductase (HISTDOX)
   L-Histidinol + Nicotinamide adenine dinucleotide ⇌ proton + L-Histidinal + Nicotinamide adenine dinucleotide - reduced  (cytosol)
   Genes: g.23426.CDS.1124 or g.23426.CDS.1124

12. L-histidinal:NAD+ oxidoreductase (HISTLOX)
   Water + L-Histidinal + Nicotinamide adenine dinucleotide → 2 proton + L-histidine + Nicotinamide adenine dinucleotide - reduced  (cytosol)
   Genes: g.23426.CDS.1124 or g.23426.CDS.1124

13. Imidazole Acetaldeyde Dehydrogenase (IMACTD), EC 1.2.1.3
   Water + imidazole-4-acetaldehyde + Nicotinamide adenine dinucleotide → 2 proton + imidazol-4-ylacetate + Nicotinamide adenine dinucleotide - reduced  (cytosol)
   Genes: g.23426.CDS.1804 or g.23426.CDS.566